Cardiolipin Biosynthesis CL(20:3(11Z,14Z,17Z)/20:5(5Z,8Z,11Z,14Z,17Z)/22:5(7Z,10Z,13Z,16Z,19Z)/14:0) (SMP0337759)

Organism: Mus musculus
Category: Metabolite Pathway / Metabolic

Description
Cardiolipin (CL) is an important component of the inner mitochondrial membrane where it constitutes about 20% of the total lipid composition. It is essential for the optimal function of numerous enzymes that are involved in mitochondrial energy metabolism (Wikipedia). Cardiolipin biosynthesis occurs mainly in the mitochondria, but there also exists an alternative synthesis route for CDP-diacylglycerol that takes place in the endoplasmic reticulum. This second route may supplement this pathway. All membrane-localized enzymes are coloured dark green in the image. First, dihydroxyacetone phosphate (or glycerone phosphate) from glycolysis is used by the cytosolic enzyme glycerol-3-phosphate dehydrogenase [NAD(+)] to synthesize sn-glycerol 3-phosphate. Second, the mitochondrial outer membrane enzyme glycerol-3-phosphate acyltransferase esterifies an acyl-group to the sn-1 position of sn-glycerol 3-phosphate to form 1-acyl-sn-glycerol 3-phosphate (lysophosphatidic acid or LPA). Third, the enzyme 1-acyl-sn-glycerol-3-phosphate acyltransferase converts LPA into phosphatidic acid (PA or 1,2-diacyl-sn-glycerol 3-phosphate) by esterifying an acyl-group to the sn-2 position of the glycerol backbone. PA is then transferred to the inner mitochondrial membrane to continue cardiolipin synthesis. Fourth, magnesium-dependent phosphatidate cytidylyltransferase catalyzes the conversion of PA into CDP-diacylglycerol. Fifth, CDP-diacylglycerol--glycerol-3-phosphate 3-phosphatidyltransferase synthesizes phosphatidylglycerophosphate (PGP). Sixth, phosphatidylglycerophosphatase and protein-tyrosine phosphatase dephosphorylates PGP to form phosphatidylglycerol (PG). Last, cardiolipin synthase catalyzes the synthesis of cardiolipin by transferring a phosphatidyl group from a second CDP-diacylglycerol to PG. It requires a divalent metal cation cofactor.

References
PMID 3027100, PMID 3755721, PMID 3015943, PMID 1721057, PMID 16682971, PMID 16141072